One subsystem of 2702.525 (emmamglass/bacterialvaginosis_interactions), a genome-scale metabolic model of Gardnerella vaginalis: 8 reactions and 7 genes.
The model file names no subsystems; reactions are grouped by the subsystem or pathway that their identifiers have in BiGG, VMH, KEGG or MetaCyc, so a group may be only a fragment of its pathway.
Gene identifiers with a prefix, such as gvg:HMPREF0421_20209, appear to be sequence matches in KEGG and can belong to other species.

- Toxopyrimidine + ATP <=> ADP + H+ + 4-Amino-5-phosphomethyl-2-methylpyrimidine in the cytosol. Hydroxymethylpyrimidine Kinase (Phosphorylating) (EC 2.7.1.49), encoded by gvg:HMPREF0421_20209.
- 4-Amino-5-phosphomethyl-2-methylpyrimidine + ATP <=> 4-Amino-2-methyl-5-diphosphomethylpyrimidine + ADP in the cytosol. Hydroxymethylpyrimidine Phosphokinase (EC 2.7.4.7), encoded by gvg:HMPREF0421_20209.
- 4-Methyl-5--2-hydroxyethyl-thiazole + ATP <=> 4-Methyl-5--2-phosphoethyl-thiazole + ADP + H+ in the cytosol. Hydroxyethylthiazole Kinase (EC 2.7.1.50), encoded by gvh:HMPREF9231_0999 or gvh:HMPREF9231_0090.
- Glycine => Iminoglycine + 2 H+ in the cytosol. glycine oxidase (EC 1.4.3.19), encoded by gvh:HMPREF9231_1298.
- Toxopyrimidine + 4-Methyl-5--2-hydroxyethyl-thiazole => H2O + Thiamin in the cytosol. Thiamin Hydrolase (EC 3.5.99.2), encoded by gvh:HMPREF9231_0569.
- ATP + Thiamin <=> AMP + TPP + H+ in the cytosol. Thiamine Pyrophosphokinase (EC 2.7.6.2), encoded by gvg:HMPREF0421_21167.
- TPP + H2O <=> Phosphate + H+ + Thiamine phosphate in the cytosol. Thiamin Diphosphate Phosphohydrolase (EC 3.6.1.15), encoded by psuu:Psuf_007680.
- Thiamine phosphate + H2O => Thiamin + Phosphate + H+ in the cytosol. Rxnqt-4191.D (EC 3.1.3.-, 3.1.3.100, 3.1.3.2), encoded by psuu:Psuf_007680.

Genes: gvg:HMPREF0421_20209, gvh:HMPREF9231_0999, gvh:HMPREF9231_0090, gvh:HMPREF9231_1298, psuu:Psuf_007680, gvh:HMPREF9231_0569, gvg:HMPREF0421_21167

Subsystem: Thiamine metabolism